Lactobacillus harbinensis DSM 16991 (Tjmoutinho/Lactobacillus): Benzoate degradation
Organism: Schleiferilactobacillus harbinensis DSM 16991
3 reactions and 3 genes.
The model file names no subsystems; reactions are grouped by the subsystem or pathway that their identifiers have in BiGG, VMH, KEGG or MetaCyc, so a group may be only a fragment of its pathway.

1. (S)-3-Hydroxybutanoyl-CoA:NADP+ oxidoreductase, EC 1.1.1.157
   NADP + (S)-3-Hydroxybutyryl-CoA <-> NADPH + H+ + Acetoacetyl-CoA  (cytosol)
   Genes: (1122147_._3_._peg_._1519 or 1122147_._3_._peg_._1520) or (1122147_._3_._peg_._1519 or 1122147_._3_._peg_._1520)

2. 4-Carboxymuconolactone carboxy-lyase, EC 4.1.1.44
   H+ + 4-Carboxymuconolactone -> CO2 + 3-oxoadipate-enol-lactone  (cytosol)
   Genes: 1122147_._3_._peg_._1046

3. 4-hydroxybenzoate,NADH:oxygen oxidoreductase (1-hydroxylating, decarboxylating), EC 1.14.13.64
   H2O + NAD + CO2 + Quinol -> NADH + O2 + 2 H+ + 4-Hydroxybenzoate  (cytosol)